Burkholderia.gladioli_12_model (LanCong07/maize): Diffusion
Organism: Burkholderia gladioli
1 reaction.
The model file names no subsystems; reactions are grouped by the subsystem or pathway that their identifiers have in BiGG, VMH, KEGG or MetaCyc, so a group may be only a fragment of its pathway.

Boundary reactions, cytosol, leaves the system: Acetone.